One subsystem of Path2Models BMID000000141829, a genome-scale metabolic model of Proteus mirabilis (strain HI4320): 4 reactions and 1 gene.
The model assigns no subsystems; reactions are grouped by the KEGG pathway of their KEGG reaction, so a group may be only a fragment of its pathway. Arrows are two-way because the pipeline did not curate directions.

1. D-Arginine:2-oxoglutarate aminotransferase, EC 2.6.1.21
   D-argininium(1+) + a 2-oxocarboxylate ⇌ 5-guanidino-2-oxopentanoate + a D-amino acid  (intracellular)
   Genes: PMI_RS08325 [PMI1701]

2. D-Ornithine:2-oxoglutarate aminotransferase, EC 2.6.1.21
   D-ornithinium(1+) + a 2-oxocarboxylate ⇌ 5-amino-2-oxopentanoic acid zwitterion + a D-amino acid  (intracellular)
   Genes: PMI_RS08325 [PMI1701]

3. D-Ornithine:oxygen oxidoreductase (deaminating), EC 1.4.3.3
   NH4(+) + 5-amino-2-oxopentanoic acid zwitterion + hydrogen peroxide ⇌ D-ornithinium(1+) + H2O + dioxygen  (intracellular)
   Genes: PMI_RS08325 [PMI1701]

4. ornithine racemase, EC 5.1.1.10, 5.1.1.12, 5.1.1.9
   L-ornithinium(1+) ⇌ D-ornithinium(1+)  (intracellular)

Subsystem: D-Arginine and D-ornithine metabolism